Pathway: Biosynthesis of cofactors - Thalassobellus suaedae (part 1 of 2)
KEGG pathway tsx01240
Organism: Thalassobellus suaedae (Prokaryotes > Bacteria > Bacteroidota > Thalassobellus)
Derived from the reference map by orthology, which does not show that the pathway is active here.
Only part of this genome's gene assignments is listed here.
Class: Pathway map

Heme biosynthesis, plants and bacteria, glutamate => heme (module M00121, complete in this genome)
(1) L-Glutamate => L-Glutamyl-tRNA(Glu). tRNA(Glu) + L-Glutamate + ATP <=> L-Glutamyl-tRNA(Glu) + Diphosphate + AMP (R05578, EC 6.1.1.17). Catalysed by glutamyl-tRNA synthetase: gltX (RHP49_07000).
(2) L-Glutamyl-tRNA(Glu) => (S)-4-Amino-5-oxopentanoate. L-Glutamyl-tRNA(Glu) + NADPH + H+ <=> (S)-4-Amino-5-oxopentanoate + tRNA(Glu) + NADP+ (R04109, EC 1.2.1.70). Catalysed by glutamyl-tRNA reductase: hemA (RHP49_06545).
(3) (S)-4-Amino-5-oxopentanoate => 5-Aminolevulinate. 5-Aminolevulinate <=> (S)-4-Amino-5-oxopentanoate (R02272, EC 5.4.3.8). Catalysed by glutamate-1-semialdehyde 2,1-aminomutase: hemL (RHP49_09945).
(4) 5-Aminolevulinate => Porphobilinogen. 2 5-Aminolevulinate <=> Porphobilinogen + 2 H2O (R00036, EC 4.2.1.24). Catalysed by porphobilinogen synthase: hemB (RHP49_06575).
(5) Porphobilinogen => Hydroxymethylbilane. 4 Porphobilinogen + H2O <=> Hydroxymethylbilane + 4 Ammonia (R00084, EC 2.5.1.61). Catalysed by hydroxymethylbilane synthase: hemC (RHP49_06550).
(6) Hydroxymethylbilane => Uroporphyrinogen III. Hydroxymethylbilane <=> Uroporphyrinogen III + H2O (R03165, EC 4.2.1.75). Catalysed by uroporphyrinogen-III synthase: RHP49_05305.
(7) Uroporphyrinogen III => Coproporphyrinogen III. Uroporphyrinogen III <=> Coproporphyrinogen III + 4 CO2 (R03197, EC 4.1.1.37). Catalysed by uroporphyrinogen decarboxylase: hemE (RHP49_06555).
(8) Coproporphyrinogen III => Protoporphyrinogen IX. Coproporphyrinogen III + Oxygen <=> Protoporphyrinogen IX + 2 CO2 + 2 H2O (R03220, EC 1.3.3.3). Catalysed by coproporphyrinogen III oxidase: hemF (RHP49_06570). Alternatively: Coproporphyrinogen III + 2 S-Adenosyl-L-methionine <=> Protoporphyrinogen IX + 2 CO2 + 2 L-Methionine + 2 5'-Deoxyadenosine (R06895, EC 1.3.98.3). Catalysed by oxygen-independent coproporphyrinogen III oxidase: hemN (RHP49_03090).
(9) Protoporphyrinogen IX => Protoporphyrin. Reaction R03222 or R09489 or R12605.
(10) Protoporphyrin => Heme. Protoporphyrin + Fe2+ <=> Heme + 2 H+ (R00310, EC 4.98.1.1). Catalysed by protoporphyrin/coproporphyrin ferrochelatase: hemH (RHP49_06525).

Cobalamin biosynthesis, cobyrinate a,c-diamide => cobalamin (module M00122, complete in this genome)
(1) Cob(II)yrinate a,c diamide => Adenosyl cobyrinate a,c diamide. 2 ATP + 2 Cob(II)yrinate a,c diamide + [Reduced NADPH---hemoprotein reductase] <=> 2 Triphosphate + 2 Adenosyl cobyrinate a,c diamide + [Oxidized NADPH---hemoprotein reductase] (R12184, EC 2.5.1.17). Catalysed by cob(I)alamin adenosyltransferase: RHP49_11955, RHP49_16500.
(2) Adenosyl cobyrinate a,c diamide => Adenosyl cobyrinate hexaamide. Adenosyl cobyrinate a,c diamide + 4 L-Glutamine + 4 ATP + 4 H2O <=> Adenosyl cobyrinate hexaamide + 4 L-Glutamate + 4 Orthophosphate + 4 ADP (R05225, EC 6.3.5.10). Catalysed by adenosylcobyric acid synthase: RHP49_16590.
(3) Adenosyl cobyrinate hexaamide => Adenosyl cobinamide. ATP + Adenosyl cobyrinate hexaamide + (R)-1-Aminopropan-2-ol <=> ADP + Orthophosphate + Adenosyl cobinamide (R07302, EC 6.3.1.10). Catalysed by adenosylcobinamide-phosphate synthase: cbiB (RHP49_16580).
(4) Adenosyl cobinamide => Adenosyl cobinamide phosphate. Adenosyl cobinamide + ATP <=> Adenosyl cobinamide phosphate + ADP (R05221, EC 2.7.1.156). Catalysed by adenosylcobinamide kinase / adenosylcobinamide-phosphate guanylyltransferase: RHP49_02720, RHP49_16510. Alternatively: Adenosyl cobinamide + GTP <=> Adenosyl cobinamide phosphate + GDP (R06558, EC 2.7.1.156). Catalysed by adenosylcobinamide kinase / adenosylcobinamide-phosphate guanylyltransferase: RHP49_02720, RHP49_16510.
- Alternative to steps 3-4: Adenosyl cobyrinate hexaamide => Adenosyl cobinamide phosphate. Adenosyl cobyrinate hexaamide + D-1-Aminopropan-2-ol O-phosphate + ATP <=> Adenosyl cobinamide phosphate + ADP + Orthophosphate (R06529, EC 6.3.1.10). Catalysed by adenosylcobinamide-phosphate synthase: cbiB.
(5) Adenosyl cobinamide phosphate => Adenosine-GDP-cobinamide. Adenosyl cobinamide phosphate + GTP <=> Adenosine-GDP-cobinamide + Diphosphate (R05222, EC 2.7.7.62). Catalysed by adenosylcobinamide kinase / adenosylcobinamide-phosphate guanylyltransferase: RHP49_02720, RHP49_16510.
(6) New starting compound: Dimethylbenzimidazole => N1-(5-Phospho-alpha-D-ribosyl)-5,6-dimethylbenzimidazole. Nicotinate D-ribonucleotide + Dimethylbenzimidazole <=> Nicotinate + N1-(5-Phospho-alpha-D-ribosyl)-5,6-dimethylbenzimidazole + H+ (R04148, EC 2.4.2.21). Catalysed by nicotinate-nucleotide--dimethylbenzimidazole phosphoribosyltransferase: cobT (RHP49_02725), cobT (RHP49_16480).
(7) N1-(5-Phospho-alpha-D-ribosyl)-5,6-dimethylbenzimidazole => alpha-Ribazole. N1-(5-Phospho-alpha-D-ribosyl)-5,6-dimethylbenzimidazole + H2O <=> alpha-Ribazole + Orthophosphate (R04594, EC 3.1.3.73). Catalysed by alpha-ribazole phosphatase: cobC (RHP49_02740), cobC (RHP49_16470).
(8) Adenosine-GDP-cobinamide + alpha-Ribazole => Cobamide coenzyme. Cobamide coenzyme + GMP <=> Adenosine-GDP-cobinamide + alpha-Ribazole (R05223, EC 2.7.8.26). Catalysed by adenosylcobinamide-GDP ribazoletransferase: RHP49_02730, RHP49_16475.

Pyrimidine ribonucleotide biosynthesis, UMP => UDP/UTP,CDP/CTP (module M00052, complete in this genome)
(1) UMP <=> UDP. ATP + UMP <=> ADP + UDP (R00158, EC 2.7.4.22). Catalysed by uridylate kinase: pyrH (RHP49_08570).
(2) UDP <=> UTP. ATP + UDP <=> ADP + UTP (R00156, EC 2.7.4.6). Catalysed by nucleoside-diphosphate kinase: RHP49_10800.
(3) UTP => CTP. ATP + UTP + Ammonia <=> ADP + Orthophosphate + CTP (R00571, EC 6.3.4.2). Catalysed by CTP synthase: RHP49_14585. Alternatively: ATP + UTP + L-Glutamine + H2O <=> ADP + Orthophosphate + CTP + L-Glutamate (R00573, EC 6.3.4.2). Catalysed by CTP synthase: RHP49_14585.
(4) CTP <=> CDP. ATP + CDP <=> ADP + CTP (R00570, EC 2.7.4.6). Catalysed by nucleoside-diphosphate kinase: RHP49_10800.

NAD biosynthesis, aspartate => quinolinate => NAD (module M00115, complete in this genome)
(1) L-Aspartate => Iminoaspartate. L-Aspartate + Oxygen <=> Iminoaspartate + Hydrogen peroxide (R00481, EC 1.4.3.16). Catalysed by L-aspartate oxidase: nadB (RHP49_08165).
(2) Iminoaspartate => Quinolinate. Quinolinate + 2 H2O + Orthophosphate <=> Iminoaspartate + Glycerone phosphate (R04292, EC 2.5.1.72). Catalysed by quinolinate synthase: nadA (RHP49_08160).
(3) Quinolinate => Nicotinate D-ribonucleotide. Nicotinate D-ribonucleotide + Diphosphate + CO2 <=> Quinolinate + 5-Phospho-alpha-D-ribose 1-diphosphate (R03348, EC 2.4.2.19). Catalysed by nicotinate-nucleotide pyrophosphorylase (carboxylating): nadC (RHP49_13190).
(4) Nicotinate D-ribonucleotide => Deamino-NAD+. ATP + Nicotinate D-ribonucleotide <=> Diphosphate + Deamino-NAD+ (R03005, EC 2.7.7.18). Catalysed by nicotinate-nucleotide adenylyltransferase: nadD (RHP49_07920).
(5) Deamino-NAD+ => NAD+. ATP + Deamino-NAD+ + Ammonia <=> AMP + Diphosphate + NAD+ (R00189, EC 6.3.1.5). Catalysed by NAD+ synthase: nadE (RHP49_04655).

Coenzyme A biosynthesis, pantothenate => CoA (module M00120, complete in this genome)
(1) Pantothenate => D-4'-Phosphopantothenate. ATP + Pantothenate <=> ADP + D-4'-Phosphopantothenate (R03018, EC 2.7.1.33). Catalysed by type III pantothenate kinase: RHP49_10090.
(2) D-4'-Phosphopantothenate => (R)-4'-Phosphopantothenoyl-L-cysteine. CTP + D-4'-Phosphopantothenate + L-Cysteine <=> CMP + Diphosphate + (R)-4'-Phosphopantothenoyl-L-cysteine (R04231, EC 6.3.2.5). Catalysed by phosphopantothenoylcysteine decarboxylase / phosphopantothenate---cysteine ligase: coaBC (RHP49_12420).
(3) (R)-4'-Phosphopantothenoyl-L-cysteine => Pantetheine 4'-phosphate. (R)-4'-Phosphopantothenoyl-L-cysteine <=> Pantetheine 4'-phosphate + CO2 (R03269, EC 4.1.1.36). Catalysed by phosphopantothenoylcysteine decarboxylase / phosphopantothenate---cysteine ligase: coaBC.
(4) Pantetheine 4'-phosphate => Dephospho-CoA. ATP + Pantetheine 4'-phosphate <=> Diphosphate + Dephospho-CoA (R03035, EC 2.7.7.3). Catalysed by pantetheine-phosphate adenylyltransferase: coaD (RHP49_03510).
(5) Dephospho-CoA => CoA. ATP + Dephospho-CoA <=> ADP + CoA (R00130, EC 2.7.1.24). Catalysed by dephospho-CoA kinase: coaE (RHP49_12450).

Adenine ribonucleotide biosynthesis, IMP => ADP,ATP (module M00049, complete in this genome)
(1) IMP => N6-(1,2-Dicarboxyethyl)-AMP. GTP + IMP + L-Aspartate <=> GDP + Orthophosphate + N6-(1,2-Dicarboxyethyl)-AMP (R01135, EC 6.3.4.4). Catalysed by adenylosuccinate synthase: RHP49_13160.
(2) N6-(1,2-Dicarboxyethyl)-AMP => AMP. N6-(1,2-Dicarboxyethyl)-AMP <=> Fumarate + AMP (R01083, EC 4.3.2.2). Catalysed by adenylosuccinate lyase: purB (RHP49_02670).
(3) AMP => ADP. ATP + AMP <=> 2 ADP (R00127, EC 2.7.4.3). Catalysed by adenylate kinase: RHP49_03995.
(4) ADP => ATP. ATP + NDP <=> ADP + Nucleoside triphosphate (R00331, EC 2.7.4.6). Catalysed by nucleoside-diphosphate kinase: RHP49_10800.

Lipoic acid biosynthesis, plants and bacteria, octanoyl-ACP => dihydrolipoyl-E2/H (module M00881, complete in this genome)
(1) Octanoyl-[acp] => [Lipoyl-carrier protein E2]-N6-octanoyl-L-lysine. Octanoyl-[acp] + Lipoyl-carrier protein E2 <=> [Lipoyl-carrier protein E2]-N6-octanoyl-L-lysine + Acyl-carrier protein (R12427, EC 2.3.1.181). Catalysed by lipoyl(octanoyl) transferase: lipB (RHP49_09980).
(2) [Lipoyl-carrier protein E2]-N6-octanoyl-L-lysine => Enzyme N6-(dihydrolipoyl)lysine. [Lipoyl-carrier protein E2]-N6-octanoyl-L-lysine + [Fe-S] cluster scaffold protein carrying a [4Fe-4S]2+ cluster + 2 S-Adenosyl-L-methionine + 2 Reduced [2Fe-2S] ferredoxin + 8 H+ <=> Enzyme N6-(dihydrolipoyl)lysine + [Fe-S] cluster scaffold protein + 2 Hydrogen sulfide + 4 Fe2+ + 2 L-Methionine + 2 5'-Deoxyadenosine + 2 Oxidized [2Fe-2S] ferredoxin (R12423, EC 2.8.1.8). Catalysed by lipoyl synthase: lipA (RHP49_03280).
(3) From the substrate of step 1: Octanoyl-[acp] => [Glycine cleavage system H]-N6-octanoyl-L-lysine. Octanoyl-[acp] + Glycine cleavage system H <=> [Glycine cleavage system H]-N6-octanoyl-L-lysine + Acyl-carrier protein (R12428, EC 2.3.1.181). Catalysed by lipoyl(octanoyl) transferase: lipB.
(4) [Glycine cleavage system H]-N6-octanoyl-L-lysine => Dihydrolipoylprotein. [Glycine cleavage system H]-N6-octanoyl-L-lysine + [Fe-S] cluster scaffold protein carrying a [4Fe-4S]2+ cluster + 2 S-Adenosyl-L-methionine + 2 Reduced [2Fe-2S] ferredoxin + 8 H+ <=> Dihydrolipoylprotein + [Fe-S] cluster scaffold protein + 2 Hydrogen sulfide + 4 Fe2+ + 2 L-Methionine + 2 5'-Deoxyadenosine + 2 Oxidized [2Fe-2S] ferredoxin (R12424, EC 2.8.1.8). Catalysed by lipoyl synthase: lipA.

Cobalamin biosynthesis, anaerobic, uroporphyrinogen III => sirohydrochlorin => cobyrinate a,c-diamide (module M00924, partly present)
(1) Uroporphyrinogen III => Precorrin 2. 2 S-Adenosyl-L-methionine + Uroporphyrinogen III <=> 2 S-Adenosyl-L-homocysteine + Precorrin 2 (R03194, EC 2.1.1.107). Catalysed by uroporphyrin-III C-methyltransferase: cobA (RHP49_04860), cobA (RHP49_16565).
(2) Precorrin 2 => Sirohydrochlorin. Precorrin 2 + NAD+ <=> Sirohydrochlorin + NADH + H+ (R03947, EC 1.3.1.76). Catalysed by precorrin-2 dehydrogenase: RHP49_04855.
(3) Sirohydrochlorin => Cobalt-sirohydrochlorin. Sirohydrochlorin + Cobalt ion <=> Cobalt-sirohydrochlorin + 2 H+ (R05807, EC 4.99.1.3). Catalysed by sirohydrochlorin cobaltochelatase: RHP49_16560.
(4) Cobalt-sirohydrochlorin => Cobalt-factor III. Cobalt-sirohydrochlorin + S-Adenosyl-L-methionine <=> Cobalt-factor III + S-Adenosyl-L-homocysteine (R05808, EC 2.1.1.151). Catalysed by precorrin-2/cobalt-factor-2 C20-methyltransferase: cobI (RHP49_16555).
(5) Cobalt-factor III => Cobalt-precorrin 4. Reaction R11580.
(6) Cobalt-precorrin 4 => Cobalt-precorrin 5A. Reaction R05810.
(7) Cobalt-precorrin 5A => Cobalt-precorrin 5B. Reaction R07772.
(8) Cobalt-precorrin 5B => Cobalt-precorrin 6. Cobalt-precorrin 5B + S-Adenosyl-L-methionine <=> Cobalt-precorrin 6 + S-Adenosyl-L-homocysteine (R07773, EC 2.1.1.195). Catalysed by cobalt-precorrin-5B (C1)-methyltransferase: RHP49_16525.
(9) Cobalt-precorrin 6 => Cobalt-dihydro-precorrin 6. Cobalt-precorrin 6 + NADH + H+ <=> Cobalt-dihydro-precorrin 6 + NAD+ (R05812, EC 1.3.1.106). Catalysed by precorrin-6A/cobalt-precorrin-6A reductase: cobK (RHP49_16530).
(10) Cobalt-dihydro-precorrin 6 => Cobalt-precorrin 7. Cobalt-dihydro-precorrin 6 + S-Adenosyl-L-methionine <=> Cobalt-precorrin 7 + S-Adenosyl-L-homocysteine + CO2 (R07774, EC 2.1.1.196). Catalysed by precorrin-6B C5,15-methyltransferase / cobalt-precorrin-6B C5,C15-methyltransferase: cbiE (RHP49_16540).
(11) Cobalt-precorrin 7 => Cobalt-precorrin 8. Cobalt-precorrin 7 + S-Adenosyl-L-methionine <=> Cobalt-precorrin 8 + S-Adenosyl-L-homocysteine (R07775, EC 2.1.1.289). Catalysed by precorrin-6B C5,15-methyltransferase / cobalt-precorrin-6B C5,C15-methyltransferase: cbiE.
(12) Cobalt-precorrin 8 => Cobyrinate. Reaction R05814.
(13) Cobyrinate => Cob(II)yrinate a,c diamide. Cobyrinate + 2 L-Glutamine + 2 ATP + 2 H2O <=> Cob(II)yrinate a,c diamide + 2 L-Glutamate + 2 ADP + 2 Orthophosphate (R05815, EC 6.3.5.11). Catalysed by cobyrinic acid a,c-diamide synthase: RHP49_16505.

Riboflavin biosynthesis, plants and bacteria, GTP => riboflavin/FMN/FAD (module M00125, partly present)
(1) GTP => 2,5-Diamino-6-(5-phospho-D-ribosylamino)pyrimidin-4(3H)-one. GTP + 4 H2O <=> Formate + 2,5-Diamino-6-(5-phospho-D-ribosylamino)pyrimidin-4(3H)-one + 2 Orthophosphate (R00425, EC 3.5.4.25). Catalysed by 3,4-dihydroxy 2-butanone 4-phosphate synthase / GTP cyclohydrolase II: ribB (RHP49_16810).
(2) 2,5-Diamino-6-(5-phospho-D-ribosylamino)pyrimidin-4(3H)-one => 5-Amino-6-(5'-phosphoribosylamino)uracil. 2,5-Diamino-6-(5-phospho-D-ribosylamino)pyrimidin-4(3H)-one + H2O <=> 5-Amino-6-(5'-phosphoribosylamino)uracil + Ammonia (R03459, EC 3.5.4.26). Catalysed by diaminohydroxyphosphoribosylaminopyrimidine deaminase / 5-amino-6-(5-phosphoribosylamino)uracil reductase: ribD (RHP49_12360).
(3) 5-Amino-6-(5'-phosphoribosylamino)uracil => 5-Amino-6-(5'-phospho-D-ribitylamino)uracil. 5-Amino-6-(5'-phospho-D-ribitylamino)uracil + NADP+ <=> 5-Amino-6-(5'-phosphoribosylamino)uracil + NADPH + H+ (R03458, EC 1.1.1.193). Catalysed by diaminohydroxyphosphoribosylaminopyrimidine deaminase / 5-amino-6-(5-phosphoribosylamino)uracil reductase: ribD.
(4) 5-Amino-6-(5'-phospho-D-ribitylamino)uracil => 5-Amino-6-(1-D-ribitylamino)uracil. Reaction R07280.
(5) New starting compound: D-Ribulose 5-phosphate => L-3,4-Dihydroxybutan-2-one 4-phosphate. D-Ribulose 5-phosphate <=> L-3,4-Dihydroxybutan-2-one 4-phosphate + Formate (R07281, EC 4.1.99.12). Catalysed by 3,4-dihydroxy 2-butanone 4-phosphate synthase / GTP cyclohydrolase II: ribB.
(6) 5-Amino-6-(1-D-ribitylamino)uracil + L-3,4-Dihydroxybutan-2-one 4-phosphate => 6,7-Dimethyl-8-(D-ribityl)lumazine. 5-Amino-6-(1-D-ribitylamino)uracil + L-3,4-Dihydroxybutan-2-one 4-phosphate <=> 6,7-Dimethyl-8-(D-ribityl)lumazine + 2 H2O + Orthophosphate (R04457, EC 2.5.1.78). Catalysed by 6,7-dimethyl-8-ribityllumazine synthase: ribH (RHP49_10840).
(7) 6,7-Dimethyl-8-(D-ribityl)lumazine => Riboflavin. 2 6,7-Dimethyl-8-(D-ribityl)lumazine <=> Riboflavin + 5-Amino-6-(1-D-ribitylamino)uracil (R00066, EC 2.5.1.9). Catalysed by riboflavin synthase: RHP49_07445.
(8) Riboflavin => FMN. ATP + Riboflavin <=> ADP + FMN (R00549, EC 2.7.1.26). Catalysed by riboflavin kinase / FMN adenylyltransferase: RHP49_08035.
(9) FMN => FAD. ATP + FMN <=> Diphosphate + FAD (R00161, EC 2.7.7.2). Catalysed by riboflavin kinase / FMN adenylyltransferase: RHP49_08035.

Tetrahydrofolate biosynthesis, GTP => THF (module M00126, partly present)
(1) GTP => Formamidopyrimidine nucleoside triphosphate. GTP + H2O <=> Formamidopyrimidine nucleoside triphosphate (R00428, EC 3.5.4.16). Catalysed by GTP cyclohydrolase IA: folE (RHP49_01845), folE (RHP49_12525).
(2) Formamidopyrimidine nucleoside triphosphate => 2,5-Diaminopyrimidine nucleoside triphosphate. Formamidopyrimidine nucleoside triphosphate + H2O <=> 2,5-Diaminopyrimidine nucleoside triphosphate + Formate (R05046, EC 3.5.4.16). Catalysed by GTP cyclohydrolase IA: folE.
(3) 2,5-Diaminopyrimidine nucleoside triphosphate <=> 2,5-Diamino-6-(5'-triphosphoryl-3',4'-trihydroxy-2'-oxopentyl)-amino-4-oxopyrimidine (R05048, EC 3.5.4.16). Catalysed by GTP cyclohydrolase IA: folE.
(4) 2,5-Diamino-6-(5'-triphosphoryl-3',4'-trihydroxy-2'-oxopentyl)-amino-4-oxopyrimidine => 7,8-Dihydroneopterin 3'-triphosphate. 7,8-Dihydroneopterin 3'-triphosphate + H2O <=> 2,5-Diamino-6-(5'-triphosphoryl-3',4'-trihydroxy-2'-oxopentyl)-amino-4-oxopyrimidine (R04639, EC 3.5.4.16). Catalysed by GTP cyclohydrolase IA: folE.
(5) 7,8-Dihydroneopterin 3'-triphosphate => Dihydroneopterin phosphate. Reaction R04638.
(6) Dihydroneopterin phosphate => 7,8-Dihydroneopterin. Reaction R04621.
- Alternative to steps 5-6: 7,8-Dihydroneopterin 3'-triphosphate => 7,8-Dihydroneopterin. 7,8-Dihydroneopterin 3'-triphosphate + 3 H2O <=> 7,8-Dihydroneopterin + 3 Orthophosphate (R04620, EC 3.1.3.1). Catalysed by alkaline phosphatase: RHP49_16655.
(7) 7,8-Dihydroneopterin => 6-(Hydroxymethyl)-7,8-dihydropterin. 7,8-Dihydroneopterin <=> Glycolaldehyde + 6-(Hydroxymethyl)-7,8-dihydropterin (R03504, EC 4.1.2.25). Catalysed by 7,8-dihydroneopterin aldolase/epimerase/oxygenase: folB (RHP49_07065).
(8) 6-(Hydroxymethyl)-7,8-dihydropterin => 6-Hydroxymethyl-7,8-dihydropterin diphosphate. Reaction R03503.
(9) From the product of step 7: 6-(Hydroxymethyl)-7,8-dihydropterin => Dihydropteroate. 6-(Hydroxymethyl)-7,8-dihydropterin + 4-Aminobenzoate <=> Dihydropteroate + H2O (R03066, EC 2.5.1.15). Catalysed by dihydropteroate synthase: folP (RHP49_01755).
(10) From the product of step 8: 6-Hydroxymethyl-7,8-dihydropterin diphosphate => Dihydropteroate. 6-Hydroxymethyl-7,8-dihydropterin diphosphate + 4-Aminobenzoate <=> Diphosphate + Dihydropteroate (R03067, EC 2.5.1.15). Catalysed by dihydropteroate synthase: folP.
(11) Dihydropteroate => Dihydrofolate. ATP + Dihydropteroate + L-Glutamate <=> ADP + Orthophosphate + Dihydrofolate (R02237, EC 6.3.2.12, 6.3.2.17). Catalysed by dihydrofolate synthase / folylpolyglutamate synthase: RHP49_04185.
(12) Dihydrofolate <=> Tetrahydrofolate. Tetrahydrofolate + NAD+ <=> Dihydrofolate + NADH + H+ (R00936, EC 1.5.1.3). Catalysed by dihydrofolate reductase: RHP49_09175. Alternatively: Tetrahydrofolate + NADP+ <=> Dihydrofolate + NADPH + H+ (R00939, EC 1.5.1.3). Catalysed by dihydrofolate reductase: RHP49_09175.

Menaquinone biosynthesis, chorismate (+ polyprenyl-PP) => menaquinol (module M00116, partly present)
(1) Chorismate <=> Isochorismate. Reaction R01717.
(2) Isochorismate => 2-Succinyl-5-enolpyruvyl-6-hydroxy-3-cyclohexene-1-carboxylate. Isochorismate + 2-Oxoglutarate <=> 2-Succinyl-5-enolpyruvyl-6-hydroxy-3-cyclohexene-1-carboxylate + CO2 (R08165, EC 2.2.1.9). Catalysed by 2-succinyl-5-enolpyruvyl-6-hydroxy-3-cyclohexene-1-carboxylate synthase: menD (RHP49_16615).
(3) 2-Succinyl-5-enolpyruvyl-6-hydroxy-3-cyclohexene-1-carboxylate => (1R,6R)-6-Hydroxy-2-succinylcyclohexa-2,4-diene-1-carboxylate. Reaction R08166.
(4) (1R,6R)-6-Hydroxy-2-succinylcyclohexa-2,4-diene-1-carboxylate => 2-Succinylbenzoate. 2-Succinylbenzoate + H2O <=> (1R,6R)-6-Hydroxy-2-succinylcyclohexa-2,4-diene-1-carboxylate (R04031, EC 4.2.1.113). Catalysed by o-succinylbenzoate synthase: RHP49_14840.
(5) 2-Succinylbenzoate => 2-Succinylbenzoyl-CoA. ATP + 2-Succinylbenzoate + CoA <=> AMP + Diphosphate + 2-Succinylbenzoyl-CoA (R04030, EC 6.2.1.26). Catalysed by o-succinylbenzoate---CoA ligase: RHP49_14850.
(6) 2-Succinylbenzoyl-CoA => 1,4-Dihydroxy-2-naphthoyl-CoA. 2-Succinylbenzoyl-CoA <=> 1,4-Dihydroxy-2-naphthoyl-CoA + H2O (R07263, EC 4.1.3.36). Catalysed by naphthoate synthase: RHP49_14825.
(7) 1,4-Dihydroxy-2-naphthoyl-CoA => 1,4-Dihydroxy-2-naphthoate. 1,4-Dihydroxy-2-naphthoyl-CoA + H2O <=> 1,4-Dihydroxy-2-naphthoate + CoA (R07262, EC 3.1.2.28). Catalysed by 1,4-dihydroxy-2-naphthoyl-CoA hydrolase: RHP49_16625.
